Glyoxylate Metabolism in Brachybacterium paraconglomeratum LC44
Subsystem of EMBL GEMs Brachybacterium paraconglomeratum LC44, a genome-scale metabolic model of Brachybacterium paraconglomeratum LC44. It holds 3 reactions and 3 genes.
The model file names no subsystems; reactions are grouped by the subsystem or pathway that their identifiers have in BiGG, VMH, KEGG or MetaCyc, so a group may be only a fragment of its pathway.

1. Glycerate kinase, EC 2.7.1.31
   ATP + (R)-Glycerate → 3-Phospho-D-glycerate + ADP + H+  (cytosol)
   Genes: WP_010549764.1

2. Glycolate dehydrogenase (NAD), EC 1.1.1.79
   Glyoxylate + H+ + NADH → Glycolate + NAD+  (cytosol)
   Genes: WP_010549989.1 or WP_029360300.1

3. Glycolate dehydrogenase (NADP), EC 1.1.1.79
   Glyoxylate + H+ + NADPH → Glycolate + NADP+  (cytosol)
   Genes: WP_010549989.1